A KEGG organism pathway
Organism: Lysobacter sp. FW306-1B-D06B (Prokaryotes > Bacteria > other Gammaproteobacteria > Lysobacter)
The steps and any description are KEGG's general ones. This genome's genes are matched to them by orthology.
Only part of this genome's gene assignments is listed here.

## Reactions
  L-Glutamate => L-Glutamyl-tRNA(Glu). tRNA(Glu) + L-Glutamate + ATP <=> L-Glutamyl-tRNA(Glu) + Diphosphate + AMP (R05578, EC 6.1.1.17). Catalysed by glutamyl-tRNA synthetase: gltX (AAFF32_09210).
  L-Glutamyl-tRNA(Glu) => (S)-4-Amino-5-oxopentanoate. L-Glutamyl-tRNA(Glu) + NADPH + H+ <=> (S)-4-Amino-5-oxopentanoate + tRNA(Glu) + NADP+ (R04109, EC 1.2.1.70). Catalysed by glutamyl-tRNA reductase: hemA (AAFF32_08685).
  Coproporphyrinogen III => Protoporphyrinogen IX. Coproporphyrinogen III + Oxygen <=> Protoporphyrinogen IX + 2 CO2 + 2 H2O (R03220, EC 1.3.3.3). Catalysed by coproporphyrinogen III oxidase: hemF (AAFF32_04565).
  Fe2+ => Fe3+. Oxygen + 4 Fe2+ + 4 H+ <=> 4 Fe3+ + 2 H2O (R00078, EC 1.16.3.1). Catalysed by bacterioferritin: bfr (AAFF32_00475).

Name of this pathway: Porphyrin metabolism - Lysobacter sp. FW306-1B-D06B
KEGG pathway lyf00860
Class: Metabolism > Metabolism of cofactors and vitamins
